One subsystem of Path2Models BMID000000141535, a genome-scale metabolic model of Sulfolobus islandicus (strain M.14.25 / Kamchatka #1): 4 reactions and 5 genes.
The model assigns no subsystems; reactions are grouped by the KEGG pathway of their KEGG reaction, so a group may be only a fragment of its pathway. Arrows are two-way because the pipeline did not curate directions.

- acceptor beta-D-glucuronoside + H2O ⇌ D-glucopyranuronate + a primary alcohol in the intracellular. beta-D-glucuronoside glucuronosohydrolase (EC 3.2.1.31), encoded by M1425_RS11610.
- H(+) + diphosphate(3-) + UDP-D-glucose(2-) ⇌ H(+) + UTP (3-) + alpha-D-glucose 1-phosphate(2-) in the intracellular. UTP:alpha-D-glucose-1-phosphate uridylyltransferase (EC 2.7.7.9), encoded by M1425_RS03170.
- H2O + UDP-D-glucose(2-) + 2 NAD(+) ⇌ 3 H(+) + 2 NADH(2-) + UDP-alpha-D-glucuronate(3-) in the intracellular. UDP-glucose:NAD+ 6-oxidoreductase (EC 1.1.1.22), encoded by M1425_RS03165 or MetaCyc_GI7C_657_MONOMER.
- H2O + NADP(+) + 2,5-dioxopentanoate ⇌ 2 H(+) + 2-oxoglutarate + NADPH in the intracellular. 2,5-dioxopentanoate:NADP+ 5-oxidoreductase (EC 1.2.1.-, 1.2.1.26, 1.2.1.3), encoded by aldhT.

Subsystem: Pentose and glucuronate interconversions